One subsystem of Brevinema_sp_NWS_MAG_00002_testmultiplegenomes (TheMEMOLab/SalmonMicrobialGenomeAtlas_SMGA), a genome-scale metabolic model of an organism or community that the file does not name: 14 reactions and 6 genes.

- Glyceraldehyde 3-phosphate + H+ + Pyruvate => CO2 + 1-deoxy-D-xylulose 5-phosphate in the cytosol. 1-deoxy-D-xylulose 5-phosphate synthase (EC 2.2.1.7), encoded by Brevinema_sp._NWS_MAG_00002__testmultiplegenomes.RAST.CDS.239.
- 1-deoxy-D-xylulose 5-phosphate + H+ + NADPH <=> 2-C-methyl-D-erythritol 4-phosphate + NADP+ in the cytosol. 1-deoxy-D-xylulose reductoisomerase, reversible, encoded by Brevinema_sp._NWS_MAG_00002__testmultiplegenomes.RAST.CDS.1225.
- 2-C-methyl-D-erythritol 4-phosphate + CTP + H+ => 4-(cytidine 5-diphospho)-2-C-methyl-D-erythritol + Diphosphate in the cytosol. 2-C-methyl-D-erythritol 4-phosphate cytidylyltransferase (EC 2.7.7.60), encoded by Brevinema_sp._NWS_MAG_00002__testmultiplegenomes.RAST.CDS.27.
- 4-(cytidine 5-diphospho)-2-C-methyl-D-erythritol + ATP => 2-phospho-4-(cytidine 5-diphospho)-2-C-methyl-D-erythritol + ADP + H+ in the cytosol. 4-(cytidine 5-diphospho)-2-C-methyl-D-erythritol kinase (EC 2.7.1.148), encoded by Brevinema_sp._NWS_MAG_00002__testmultiplegenomes.RAST.CDS.252.
- 2-phospho-4-(cytidine 5-diphospho)-2-C-methyl-D-erythritol => 2-C-methyl-D-erythritol 2,4-cyclodiphosphate + CMP in the cytosol. 2-C-methyl-D-erythritol 2,4-cyclodiphosphate synthase (EC 4.6.1.12), encoded by Brevinema_sp._NWS_MAG_00002__testmultiplegenomes.RAST.CDS.162.
- 2-C-methyl-D-erythritol 2,4-cyclodiphosphate + NADH => 1-hydroxy-2-methyl-2-(E)-butenyl 4-diphosphate + H2O + NAD+ in the cytosol. 2C-methyl-D-erythritol 2,4 cyclodiphosphate dehydratase, no gene assigned.
- 1-hydroxy-2-methyl-2-(E)-butenyl 4-diphosphate + H+ + NADH => Dimethylallyl diphosphate + H2O + NAD+ in the cytosol. 1-hydroxy-2-methyl-2-(E)-butenyl 4-diphosphate reductase (dmpp) (EC 1.17.1.2), encoded by Brevinema_sp._NWS_MAG_00002__testmultiplegenomes.RAST.CDS.347.
- 1-hydroxy-2-methyl-2-(E)-butenyl 4-diphosphate + H+ + NADPH <=> Dimethylallyl diphosphate + H2O + NADP+ in the cytosol. 4-hydroxy-3-methylbut-2-enyl diphosphate reductase (NADP), reversible, encoded by Brevinema_sp._NWS_MAG_00002__testmultiplegenomes.RAST.CDS.347.
- 1-hydroxy-2-methyl-2-(E)-butenyl 4-diphosphate + H+ + NADH => H2O + Isopentenyl diphosphate + NAD+ in the cytosol. 1-hydroxy-2-methyl-2-(E)-butenyl 4-diphosphate reductase (ipdp) (EC 1.17.1.2), encoded by Brevinema_sp._NWS_MAG_00002__testmultiplegenomes.RAST.CDS.347.
- all-trans-Heptaprenyl diphosphate + Isopentenyl diphosphate => all-trans-Octaprenyl diphosphate + Diphosphate in the cytosol. all-trans-Heptaprenyltransferase, no gene assigned.
- 7 Isopentenyl diphosphate + trans,trans,cis-Geranylgeranyl diphosphate => 7 Diphosphate + Undecaprenyl diphosphate in the cytosol. di-trans,poly-cis-Decaprenyl-diphosphate:isopentenyl-diphosphate, no gene assigned.
- Farnesyl diphosphate + 4 Isopentenyl diphosphate => all-trans-Heptaprenyl diphosphate + 4 Diphosphate in the cytosol. prenyl transferase, no gene assigned.
- 1-hydroxy-2-methyl-2-(E)-butenyl 4-diphosphate + H+ + NADPH => H2O + Isopentenyl diphosphate + NADP+ in the cytosol. isopentenyl-diphosphateNAD(P)+ oxidoreductase, encoded by Brevinema_sp._NWS_MAG_00002__testmultiplegenomes.RAST.CDS.347.
- 2-C-methyl-D-erythritol 2,4-cyclodiphosphate + 2 Reduced ferredoxin + 2 H+ => 2 Oxidized ferredoxin + 1-hydroxy-2-methyl-2-(E)-butenyl 4-diphosphate + H2O in the cytosol. (E)-4-hydroxy-3-methylbut-2-en-1-yl-diphosphate:oxidized ferredoxin oxidoreductase (hydrating), no gene assigned.

Genes: Brevinema_sp._NWS_MAG_00002__testmultiplegenomes.RAST.CDS.252, Brevinema_sp._NWS_MAG_00002__testmultiplegenomes.RAST.CDS.347, Brevinema_sp._NWS_MAG_00002__testmultiplegenomes.RAST.CDS.1225, Brevinema_sp._NWS_MAG_00002__testmultiplegenomes.RAST.CDS.239, Brevinema_sp._NWS_MAG_00002__testmultiplegenomes.RAST.CDS.162, Brevinema_sp._NWS_MAG_00002__testmultiplegenomes.RAST.CDS.27

Subsystem: Terpenoid backbone biosynthesis